One subsystem of AGORA2 Salmonella enterica subsp enterica serovar Enteritidis str 543463 22 17, a genome-scale metabolic model of Salmonella enterica subsp enterica serovar Enteritidis str 543463 22 17, version 2.01: 36 reactions and 28 genes.

1. Cobinamide adenyltransferase, EC 2.5.1.17
   ATP + Cobinamide + proton ⇌ Adenosyl cobinamide + triphosphate(5-)  (cytosol)
   Genes: SEEE2217_RS39500

2. Adenosyl cobinamide kinase, EC 2.7.1.156
   Adenosyl cobinamide + ATP → Adenosyl cobinamide phosphate + ADP + proton  (cytosol)
   Genes: SEEE2217_RS24885

3. Adenosyl cobinamide phosphate guanyltransferase, EC 2.7.1.156
   Adenosyl cobinamide phosphate + GTP + proton → Adenosine-GDP-cobinamide + Diphosphate  (cytosol)
   Genes: 984215.3.22_35.peg

4. Adenosylcobalamin 5-phosphate synthase, EC 3.1.3.73
   Adenosine-GDP-cobinamide + N1-(alpha-D-ribosyl)-5,6-dimethylbenzimidazole → Adenosylcobalamin + GMP + proton  (cytosol)
   Genes: 984215.3.23_37.peg

5. Adenosyl cobinamide kinase (GTP), EC 2.7.1.156
   Adenosyl cobinamide + GTP → Adenosyl cobinamide phosphate + GDP + proton  (cytosol)
   Genes: SEEE2217_RS24885

6. NADH cobIIalamin oxidoreductase, EC 1.16.1.4
   2 Cob(I)alamin + proton + Nicotinamide adenine dinucleotide ⇌ 2 Cob(II)alamin + Nicotinamide adenine dinucleotide - reduced  (cytosol)
   Genes: SEEE2217_RS25515

7. precorrin-3B C17-methyltransferase, EC 2.1.1.131
   S-Adenosyl-L-methionine + cobalt-precorrin 3 → S-Adenosyl-L-homocysteine + cobalt-precorrin 4  (cytosol)
   Genes: 984215.3.12_9.peg or 984215.3.13_9.peg

8. S adenosyl L methionine precorrin 1 C methyltransferase
   S-Adenosyl-L-methionine + Precorrin 1 ⇌ S-Adenosyl-L-homocysteine + dihydrosirohydrochlorin  (cytosol)
   Genes: SEEE2217_RS45900

9. S adenosyl L methionine uroporphyrinogen III C methyltransferase
   S-Adenosyl-L-methionine + Uroporphyrinogen III ⇌ S-Adenosyl-L-homocysteine + proton + Precorrin 1  (cytosol)
   Genes: SEEE2217_RS45900

10. precorrin-2 C20-methyltransferase, EC 2.1.1.130
   S-Adenosyl-L-methionine + dihydrosirohydrochlorin → S-Adenosyl-L-homocysteine + proton + Precorrin 3 A  (cytosol)
   Genes: 984215.3.16.peg

11. sirohydrochlorin dehydrogenase (NAD), EC 1.3.1.76, 2.1.1.107
   dihydrosirohydrochlorin + Nicotinamide adenine dinucleotide → proton + Nicotinamide adenine dinucleotide - reduced + sirohydrochlorin  (cytosol)
   Genes: 984215.3.4614_1_2.peg or 984215.3.4614_1_2.peg

12. sirohydrochlorin cobaltochelatase, irreversible, EC 4.99.1.3
   Co2+ + sirohydrochlorin → cobalt-precorrin 2 + proton  (cytosol)
   Genes: 984215.3.15_3.peg

13. sirohydrochlorin ferrochelatase, EC 2.1.1.107, 1.3.1.76, 4.99.1.4
   Fe2+ + sirohydrochlorin → 3 proton + Siroheme  (cytosol)
   Genes: SEEE2217_RS24850 or SEEE2217_RS45900

14. precorrin-4 C11-methyltransferase, EC 2.1.1.133
   S-Adenosyl-L-methionine + cobalt-precorrin 4 → S-Adenosyl-L-homocysteine + cobalt-precorrin 5 + proton  (cytosol)

15. precorrin-5 C1-methyltransferase, EC 2.1.1.-
   S-Adenosyl-L-methionine + cobalt-precorrin 5 + Water → Acetaldehyde + S-Adenosyl-L-homocysteine + cobalt-precorrin 6 + proton  (cytosol)

16. precorrin-6A reductase, EC 1.3.1.54
   cobalt-precorrin 6 + proton + Nicotinamide adenine dinucleotide phosphate - reduced → cobalt-dihydro-precorrin 6 + Nicotinamide adenine dinucleotide phosphate  (cytosol)
   Genes: 984215.3.14_15.peg

17. precorrin-6Y C5,15-methyltransferase (decarboxylating), EC 2.1.1.132
   2 S-Adenosyl-L-methionine + cobalt-dihydro-precorrin 6 → 2 S-Adenosyl-L-homocysteine + Carbon dioxide + cobalt-precorrin 8 + proton  (cytosol)
   Genes: 984215.3.9_21.peg

18. precorrin-8X methylmutase, EC 5.4.1.2
   cobalt-precorrin 8 ⇌ Cobyrinate  (cytosol)
   Genes: 984215.3.7_24.peg

19. Cob(II)yrinate a,c-diamide synthase (glutamine-hydrolysing), EC 6.3.1.-
   2 ATP + Cobyrinate + 2 L-glutamine + Water → 2 ADP + Cob(II)yrinate a,c diamide + 2 L-glutamate + proton + Diphosphate  (cytosol)
   Genes: 984215.3.5_27.peg

20. cob(II)yrinic acid a,c-diamide reductase, EC 1.16.8.1
   2 Cob(II)yrinate a,c diamide + Nicotinamide adenine dinucleotide - reduced → 2 Cob(I)yrinate a,c diamide + proton + Nicotinamide adenine dinucleotide  (cytosol)

21. cob(I)yrinic acid a,c-diamide adenosyltransferase, EC 2.5.1.17
   ATP + Cob(I)yrinate a,c diamide + proton → Adenosyl cobyrinate diamide + triphosphate(5-)  (cytosol)
   Genes: 984215.3.153_31.peg or 984215.3.3207_31.peg

22. adenosylcobyric acid synthase (glutamine-hydrolysing), EC 6.3.5.10
   Adenosyl cobyrinate diamide + 4 ATP + 4 L-glutamine + 4 Water → adenosyl-cobyric acid + 4 ADP + 4 L-glutamate + 4 proton + 4 hydrogenphosphate  (cytosol)
   Genes: 984215.3.21.peg

23. adenosylcobinamide-phosphate synthase, EC 6.3.1.10
   adenosyl-cobyric acid + 1-Aminopropan-2-ol + ATP → Adenosyl cobinamide + ADP + proton + hydrogenphosphate  (cytosol)
   Genes: 984215.3.22_35.peg or 984215.3.2943.peg

24. adenosylcobinamide-phosphate synthase, EC 6.3.1.10
   adenosyl-cobyric acid + D-1-Aminopropan-2-ol O-phosphate + ATP → Adenosyl cobinamide phosphate + ADP + proton + hydrogenphosphate  (cytosol)
   Genes: 984215.3.6_33.peg

25. Precorrin-5 C1-methyltransferase, step 2
   S-Adenosyl-L-methionine + Cobalt-precorrin-5b → S-Adenosyl-L-homocysteine + cobalt-precorrin 6  (cytosol)
   Genes: 984215.3.8_13.peg

26. Oxygen Independent coproporphyrinogen-III oxidase, EC 1.3.99.22
   2 S-Adenosyl-L-methionine + Coproporphyrinogen III → 2 Carbon dioxide + 2 5-Deoxyadenosine + 2 L-methionine + Protoporphyrinogen IX  (cytosol)
   Genes: SEEE2217_RS34835

27. protoporphyrinogen oxidase (anaerobic), EC 1.3.3.4
   3 Fumarate + Protoporphyrinogen IX → Protoporphyrin + 3 Succinate  (cytosol)
   Genes: SEEE2217_RS38075

28. L threonine kinase, EC 2.7.1.177
   ATP + L-threonine → ADP + proton + L-Threonine O-3-phosphate  (cytosol)

29. threonine-phosphate decarboxylase, EC 4.1.1.81
   proton + L-Threonine O-3-phosphate → D-1-Aminopropan-2-ol O-phosphate + Carbon dioxide  (cytosol)
   Genes: 984215.3.3483.peg

30. precorrin-3B C17-methyltransferase, EC 2.1.1.131
   S-Adenosyl-L-methionine + Precorrin 3B → S-Adenosyl-L-homocysteine + 3 proton + Precorrin 4  (cytosol)
   Genes: 984215.3.12_9.peg or 984215.3.13_9.peg

31. precorrin-4 C11-methyltransferase, EC 2.1.1.133
   S-Adenosyl-L-methionine + Precorrin 4 → S-Adenosyl-L-homocysteine + proton + Precorrin 5  (cytosol)
   Genes: 984215.3.11.peg

32. precorrin-6A reductase, EC 1.3.1.54
   proton + Nicotinamide adenine dinucleotide phosphate - reduced + Precorrin 6A → Nicotinamide adenine dinucleotide phosphate + Precorrin 6B  (cytosol)
   Genes: 984215.3.14_15.peg

33. precorrin-6Y C5,15-methyltransferase (decarboxylating), EC 2.1.1.132
   2 S-Adenosyl-L-methionine + Precorrin 6B → 2 S-Adenosyl-L-homocysteine + Carbon dioxide + 2 proton + Precorrin 8  (cytosol)
   Genes: 984215.3.10_17.peg

34. precorrin-8X methylmutase, EC 5.4.1.2
   proton + Precorrin 8 → Hydrogenobyrinate  (cytosol)
   Genes: 984215.3.7_24.peg

35. Hydrogenobyrinate  <=> Hydrogenobyrinate a,c diamide, EC 6.3.5.9, 6.3.5.11
   2 ATP + 2 L-glutamine + Water + Hydrogenobyrinate → 2 ADP + 2 L-glutamate + proton + Hydrogenobyrinate a,c diamide + Diphosphate  (cytosol)
   Genes: 984215.3.5_27.peg

36. alpha-ribazole 5-phosphate phosphatase, EC 3.1.3.-
   N1-(5-Phospho-alpha-D-ribosyl)-5,6-dimethylbenzimidazole + Water → hydrogenphosphate + N1-(alpha-D-ribosyl)-5,6-dimethylbenzimidazole  (cytosol)
   Genes: SEEE2217_RS40780

Subsystem: Vitamin B12 metabolism